Path2Models BMID000000140943: Aminoacyl-tRNA biosynthesis
Organism: Mycoplasma arthritidis (strain 158L3-1)
25 reactions and 45 genes.
The model assigns no subsystems; reactions are grouped by the KEGG pathway of their KEGG reaction, so a group may be only a fragment of its pathway. Arrows are two-way because the pipeline did not curate directions.

reaction | equation | compartment | EC | gene rule | PMID
MNXR55425_i: 10-Formyltetrahydrofolate:L-methionyl-tRNA N-formyltransferase | (6S)-5,6,7,8-tetrahydrofolate + N-formylmethionyl-tRNA(fMet) <-> 10-formyltetrahydrofolate(2-) + Met-tRNA(Met) | intracellular | 2.1.2.9 | MARTH_orf816 | -
MNXR48613_i: L-Methionine:tRNAMet ligase (AMP-forming) | H(+) + diphosphate(3-) + AMP + Met-tRNA(Met) <-> ATP + L-methionine zwitterion + tRNA(Met) | intracellular | 6.1.1.10 | MARTH_orf217 or MetaCyc_GHIZ_171_MONOMER | -
MNXR55176_i: L-Cysteine:tRNA(Cys) ligase (AMP-forming) | H(+) + ATP + L-cysteine zwitterion + tRNA(Cys) <-> diphosphate(3-) + AMP + L-cysteinyl-tRNA(Cys) | intracellular | 6.1.1.16 | MARTH_orf132 or MetaCyc_GHIZ_103_MONOMER | -
MNXR48610_i: L-Isoleucine:tRNA(Ile) ligase (AMP-forming) | H(+) + diphosphate(3-) + AMP + L-isoleucyl-tRNA(Ile) <-> L-isoleucine zwitterion + ATP + tRNA(Ile) | intracellular | 6.1.1.5 | MARTH_orf589 or MetaCyc_GHIZ_443_MONOMER | -
MNXR48605_i: L-Asparagine:tRNA(Asn) ligase (AMP-forming) | H(+) + diphosphate(3-) + AMP + Asn-tRNA(Asn) <-> L-asparagine zwitterion + ATP + tRNA(Asn) | intracellular | 6.1.1.22 | MARTH_orf850 or MetaCyc_GHIZ_640_MONOMER | -
MNXR48609_i: L-Histidine:tRNA(His) ligase (AMP-forming) | H(+) + diphosphate(3-) + AMP + L-histidyl-tRNA(His) <-> L-histidine zwitterion + ATP + tRNA(His) | intracellular | 6.1.1.21 | MARTH_orf392 or MetaCyc_GHIZ_314_MONOMER | -
MNXR48614_i: L-Phenylalanine:tRNA(Ala) ligase (AMP-forming) | H(+) + diphosphate(3-) + AMP + L-phenylalanyl-tRNA(Phe) <-> ATP + tRNA(Phe) + L-phenylalanine | intracellular | 6.1.1.20 | MARTH_orf176 or MARTH_orf177 or MetaCyc_GHIZ_137_MONOMER or MetaCyc_GHIZ_138_MONOMER | -
MNXR48603_i: L-Arginine:tRNA(Arg) ligase (AMP-forming) | 2 H(+) + diphosphate(3-) + AMP + Arg-tRNA(Arg) <-> ATP + L-argininium(1+) + tRNA(Arg) | intracellular | 6.1.1.19 | MARTH_orf134 or MetaCyc_GHIZ_105_MONOMER | -
MNXR48608_i: glycine:tRNA(Gly) ligase (AMP-forming) | H(+) + diphosphate(3-) + AMP + glycyl-tRNA(Gly) <-> glycine + ATP + tRNA(Gly) | intracellular | 6.1.1.14 | MARTH_orf348 or MetaCyc_GHIZ_283_MONOMER | -
MNXR55086_i: L-Aspartate:tRNA(Asp) ligase (AMP-forming) | ATP + L-aspartate(1-) + tRNA(Asp) <-> diphosphate(3-) + AMP + L-aspartyl-tRNA(Asn) | intracellular | 6.1.1.12, 6.1.1.23 | MARTH_orf393 or MetaCyc_GHIZ_315_MONOMER | -
MNXR36000_i: Asp-tRNA(Asn):L-glutamine amido-ligase (ADP-forming) | H2O + ATP + L-glutamine zwitterion + L-aspartyl-tRNA(Asn) <-> 2 H(+) + ADP + L-glutamate + Asn-tRNA(Asn) + phosphate | intracellular | 6.3.5.6 | MARTH_orf013 or MARTH_orf014 or MARTH_orf015 | -
MNXR48752_i: L-glutamate:tRNA(Glu) ligase (AMP-forming) | ATP + L-glutamate + tRNA(Glu) <-> diphosphate(3-) + AMP + L-glutamyl-tRNA(Glu) | intracellular | 6.1.1.17, 6.1.1.24 | MARTH_orf641 or MetaCyc_GHIZ_483_MONOMER | -
MNXR59559_i: Glu-tRNA(Gln):L-glutamine amido-ligase(ADP-forming) | H2O + ATP + L-glutamine zwitterion + L-glutamyl-tRNA(Glu) <-> 2 H(+) + ADP + L-glutamate + Gln-tRNA(Gln) + phosphate | intracellular | 6.3.5.7 | MARTH_orf013 or MARTH_orf014 or MARTH_orf015 or MetaCyc_GHIZ_12_MONOMER or MetaCyc_GHIZ_14_MONOMER | -
MNXR35885_i: L-Glutamine:tRNA(Gln) ligase (AMP-forming) | H(+) + diphosphate(3-) + AMP + Gln-tRNA(Gln) <-> ATP + L-glutamine zwitterion + tRNA(Gln) | intracellular | 6.1.1.18 | - | -
MNXR59509_i: L-Glutamate:tRNA(Gln) ligase (AMP-forming) | H(+) + ATP + tRNA(Gln) + L-glutamate <-> diphosphate(3-) + AMP + L-glutamyl-tRNA(Glu) | intracellular | 6.1.1.24 | MetaCyc_GHIZ_483_MONOMER | -
MNXR48615_i: L-Serine:tRNA(Ser) ligase (AMP-forming) | H(+) + diphosphate(3-) + AMP + L-seryl-tRNA(Ser) <-> ATP + L-serine + tRNA(Ser) | intracellular | 6.1.1.11 | MARTH_orf851 or MetaCyc_GHIZ_641_MONOMER | -
MNXR60695_i: L-serine:tRNASec ligase (AMP-forming) | H(+) + ATP + L-serine + tRNA(Sec) <-> diphosphate(3-) + AMP + L-seryl-tRNA(Sec) | intracellular | 6.1.1.11 | MARTH_orf851 or MetaCyc_GHIZ_641_MONOMER | -
MNXR50045_i: L-Valine:tRNAVal ligase (AMP-forming) | H(+) + diphosphate(3-) + AMP + L-valyl-tRNA(Val) <-> L-valine zwitterion + ATP + tRNA(Val) | intracellular | 6.1.1.9 | MARTH_orf019 | -
MNXR39686_i: L-Alanine:tRNA(Ala) ligase (AMP-forming) | H(+) + diphosphate(3-) + AMP + Ala-tRNA(Ala) <-> ATP + L-alanine zwitterion + tRNA(Ala) | intracellular | 6.1.1.7 | MARTH_orf202 or MetaCyc_GHIZ_158_MONOMER | -
MNXR55679_i: L-Lysine:tRNALys ligase (AMP-forming) | H(+) + ATP + L-lysinium(1+) + MNXM95609 <-> diphosphate(3-) + AMP + L-lysyl-tRNA(Lys) | intracellular | 6.1.1.6 | MARTH_orf860 or MetaCyc_GHIZ_649_MONOMER | -
MNXR48611_i: L-Leucine:tRNA(Leu) ligase (AMP-forming) | H(+) + diphosphate(3-) + AMP + Leu-tRNA(Leu) <-> L-leucine zwitterion + ATP + tRNA(Leu) | intracellular | 6.1.1.4 | MARTH_orf171 or MetaCyc_GHIZ_132_MONOMER | -
MNXR48616_i: L-Threonine:tRNA(Thr) ligase (AMP-forming) | H(+) + diphosphate(3-) + AMP + L-threonyl-tRNA(Thr) <-> L-threonine zwitterion + ATP + tRNA(Thr) | intracellular | 6.1.1.3 | MARTH_orf704 or MetaCyc_GHIZ_535_MONOMER | -
MNXR48617_i: L-Tryptophan -tRNA(Trp) ligase (AMP-forming) | H(+) + diphosphate(3-) + AMP + L-tryptophyl-tRNA(Trp) <-> ATP + tRNA(Trp) + L-tryptophan zwitterion | intracellular | 6.1.1.2 | MARTH_orf703 or MetaCyc_GHIZ_534_MONOMER | -
MNXR39679_i: L-Tyrosine:tRNA(Tyr) ligase (AMP-forming) | H(+) + diphosphate(3-) + AMP + L-tyrosyl-tRNA(Tyr) <-> ATP + L-tyrosine zwitterion + tRNA(Tyr) | intracellular | 6.1.1.1 | MARTH_orf329 or MetaCyc_GHIZ_267_MONOMER | -
MNXR39691_i: L-proline:tRNA(Pro) ligase (AMP-forming) | H(+) + diphosphate(3-) + AMP + L-prolyl-tRNA(Pro) <-> L-proline + ATP + tRNA(Pro) | intracellular | 6.1.1.15 | MARTH_orf031 or MetaCyc_GHIZ_30_MONOMER | -